A KEGG organism pathway
Organism: Alteromonas stellipolaris LMG 21861 (Prokaryotes > Bacteria > other Gammaproteobacteria > Alteromonas)
The steps and any description are KEGG's general ones. This genome's genes are matched to them by orthology.

## Reaction sequence 1
1. UMP <=> UDP. ATP + UMP <=> ADP + UDP (R00158, EC 2.7.4.22). Catalysed by uridylate kinase: AVL57_06010.
2. UDP <=> UTP. ATP + UDP <=> ADP + UTP (R00156, EC 2.7.4.6). Catalysed by nucleoside-diphosphate kinase: AVL57_14660.
3. UTP => CTP. ATP + UTP + Ammonia <=> ADP + Orthophosphate + CTP (R00571, EC 6.3.4.2). Catalysed by CTP synthase: pyrG (AVL57_05720). Alternatively: ATP + UTP + L-Glutamine + H2O <=> ADP + Orthophosphate + CTP + L-Glutamate (R00573, EC 6.3.4.2). Catalysed by CTP synthase: pyrG.
4. CTP <=> CDP. ATP + CDP <=> ADP + CTP (R00570, EC 2.7.4.6). Catalysed by nucleoside-diphosphate kinase: AVL57_14660.

## Reaction sequence 2
1. ADP => dADP. dADP + Thioredoxin disulfide + H2O <=> Thioredoxin + ADP (R02017, EC 1.17.4.1). Catalysed by ribonucleoside-diphosphate reductase alpha chain: AVL57_06815; ribonucleoside-diphosphate reductase beta chain: AVL57_06820.
2. dADP => dATP. ATP + dADP <=> ADP + dATP (R01137, EC 2.7.4.6). Catalysed by nucleoside-diphosphate kinase: AVL57_14660.
3. New starting compound: GDP => dGDP. dGDP + Thioredoxin disulfide + H2O <=> GDP + Thioredoxin (R02019, EC 1.17.4.1). Catalysed by ribonucleoside-diphosphate reductase alpha chain: AVL57_06815; ribonucleoside-diphosphate reductase beta chain: AVL57_06820.
4. dGDP => dGTP. ATP + dGDP <=> ADP + dGTP (R01857, EC 2.7.4.6). Catalysed by nucleoside-diphosphate kinase: AVL57_14660.
5. New starting compound: CDP => dCDP. dCDP + Thioredoxin disulfide + H2O <=> Thioredoxin + CDP (R02024, EC 1.17.4.1). Catalysed by ribonucleoside-diphosphate reductase alpha chain: AVL57_06815; ribonucleoside-diphosphate reductase beta chain: AVL57_06820.
6. dCDP <=> dCTP. ATP + dCDP <=> ADP + dCTP (R02326, EC 2.7.4.6). Catalysed by nucleoside-diphosphate kinase: AVL57_14660.
7. New starting compound: UDP => dUDP. dUDP + Thioredoxin disulfide + H2O <=> Thioredoxin + UDP (R02018, EC 1.17.4.1). Catalysed by ribonucleoside-diphosphate reductase alpha chain: AVL57_06815; ribonucleoside-diphosphate reductase beta chain: AVL57_06820.
8. dUDP <=> dUTP. ATP + dUDP <=> ADP + dUTP (R02331, EC 2.7.4.6). Catalysed by nucleoside-diphosphate kinase: AVL57_14660.

## Reaction sequence 3
1. L-Glutamine => Carbamoyl phosphate. 2 ATP + L-Glutamine + HCO3- + H2O <=> 2 ADP + Orthophosphate + L-Glutamate + Carbamoyl phosphate (R00575, EC 6.3.5.5). Catalysed by carbamoyl-phosphate synthase large subunit: carB (AVL57_09135); carbamoyl-phosphate synthase small subunit: AVL57_09140.
2. Carbamoyl phosphate => N-Carbamoyl-L-aspartate. Carbamoyl phosphate + L-Aspartate <=> Orthophosphate + N-Carbamoyl-L-aspartate (R01397, EC 2.1.3.2). Catalysed by aspartate carbamoyltransferase catalytic subunit: AVL57_03165.
3. N-Carbamoyl-L-aspartate <=> (S)-Dihydroorotate. (S)-Dihydroorotate + H2O <=> N-Carbamoyl-L-aspartate (R01993, EC 3.5.2.3). Catalysed by dihydroorotase: AVL57_19225.
4. (S)-Dihydroorotate <=> Orotate. (S)-Dihydroorotate + Quinone <=> Orotate + Hydroquinone (R01868, EC 1.3.5.2). Catalysed by dihydroorotate dehydrogenase: AVL57_06310.
5. Orotate + 5-Phospho-alpha-D-ribose 1-diphosphate <=> Orotidine 5'-phosphate. Orotidine 5'-phosphate + Diphosphate <=> Orotate + 5-Phospho-alpha-D-ribose 1-diphosphate (R01870, EC 2.4.2.10). Catalysed by orotate phosphoribosyltransferase: pyrE (AVL57_20770).
6. Orotidine 5'-phosphate => UMP. Orotidine 5'-phosphate <=> UMP + CO2 (R00965, EC 4.1.1.23). Catalysed by orotidine-5'-phosphate decarboxylase: AVL57_06760.

## Reaction sequence 4 (genes listed for only part of it)
1. UDP => dUDP. Reaction R02018 (AVL57_06815, AVL57_06820), as in step 7 of reaction sequence 2.
2. dUDP <=> dUTP. Reaction R02331 (AVL57_14660), as in step 8 of reaction sequence 2.
3. dUTP => dUMP. Reaction R02100. No gene is listed for this step.
4. dUMP => dTMP. dUMP + 5,10-Methylenetetrahydrofolate <=> Dihydrofolate + dTMP (R02101, EC 2.1.1.45). Catalysed by thymidylate synthase: AVL57_04120.
5. dTMP => dTDP. ATP + dTMP <=> ADP + dTDP (R02094, EC 2.7.4.9). Catalysed by dTMP kinase: AVL57_07975.
6. dTDP <=> dTTP. ATP + dTDP <=> ADP + dTTP (R02093, EC 2.7.4.6). Catalysed by nucleoside-diphosphate kinase: AVL57_14660.

## Reaction sequence 5 (genes listed for only part of it)
1. Uracil <=> 5,6-Dihydrouracil. Reaction R00978 or R00977. No gene is listed for this step.
2. 5,6-Dihydrouracil <=> 3-Ureidopropionate. 5,6-Dihydrouracil + H2O <=> 3-Ureidopropionate (R02269, EC 3.5.2.2). Catalysed by dihydropyrimidinase: AVL57_01980.
3. 3-Ureidopropionate => beta-Alanine. 3-Ureidopropionate + H2O <=> beta-Alanine + CO2 + Ammonia (R00905, EC 3.5.1.6). Catalysed by beta-ureidopropionase / N-carbamoyl-L-amino-acid hydrolase: AVL57_01970.
4. New starting compound: Thymine <=> (R)-5,6-Dihydrothymine. Reaction R01415 or R11026. No gene is listed for this step.
5. (R)-5,6-Dihydrothymine <=> (R)-3-Ureidoisobutyrate. (R)-5,6-Dihydrothymine + H2O <=> (R)-3-Ureidoisobutyrate (R03055, EC 3.5.2.2). Catalysed by dihydropyrimidinase: AVL57_01980.
6. (R)-3-Ureidoisobutyrate => (R)-3-Amino-2-methylpropanoate. (R)-3-Ureidoisobutyrate + H2O <=> (R)-3-Amino-2-methylpropanoate + CO2 + Ammonia (R04666, EC 3.5.1.6). Catalysed by beta-ureidopropionase / N-carbamoyl-L-amino-acid hydrolase: AVL57_01970.

## Further reactions
  Uracil => UMP. UMP + Diphosphate <=> Uracil + 5-Phospho-alpha-D-ribose 1-diphosphate (R00966, EC 2.4.2.9). Catalysed by uracil phosphoribosyltransferase: upp (AVL57_15095).
  UMP => Uridine. UMP + H2O <=> Uridine + Orthophosphate (R00963, EC 3.1.3.5). Catalysed by 5'/3'-nucleotidase: AVL57_04015.
  Uridine => UMP. ATP + Uridine <=> ADP + UMP (R00964, EC 2.7.1.48). Catalysed by uridine kinase: AVL57_18275.
  UMP => Uracil. UMP + H2O <=> Uracil + D-Ribose 5-phosphate (R12955, EC 3.2.2.10). Catalysed by pyrimidine/purine-5'-nucleotide nucleosidase: AVL57_05895.
  Uridine => UMP. UTP + Uridine <=> UDP + UMP (R00967). Catalysed by uridine kinase: AVL57_18275.
  Uridine => UMP. GTP + Uridine <=> GDP + UMP (R00968, EC 2.7.1.48). Catalysed by uridine kinase: AVL57_18275.
  Uridine => UMP. ITP + Uridine <=> IDP + UMP (R00970). Catalysed by uridine kinase: AVL57_18275.
  Uridine <=> Uracil. Uridine + Orthophosphate <=> Uracil + alpha-D-Ribose 1-phosphate (R01876, EC 2.4.2.2). Catalysed by purine/pyrimidine-nucleoside phosphorylase: AVL57_07750.
  Uridine => UMP. dGTP + Uridine <=> dGDP + UMP (R01880). Catalysed by uridine kinase: AVL57_18275.
  Uridine => UMP. dTTP + Uridine <=> dTDP + UMP (R02097). Catalysed by uridine kinase: AVL57_18275.
  Uridine => UMP. dCTP + Uridine <=> dCDP + UMP (R02327). Catalysed by uridine kinase: AVL57_18275.
  Uridine => UMP. dUTP + Uridine <=> dUDP + UMP (R02332). Catalysed by uridine kinase: AVL57_18275.
  dUMP => dUDP. ATP + dUMP <=> ADP + dUDP (R02098, EC 2.7.4.9). Catalysed by dTMP kinase: AVL57_07975.
  dUMP => Deoxyuridine. dUMP + H2O <=> Deoxyuridine + Orthophosphate (R02102, EC 3.1.3.5, 3.1.3.89). Catalysed by 5'/3'-nucleotidase: AVL57_04015; 5'-deoxynucleotidase: AVL57_07345, AVL57_12755.
  Deoxyuridine => dUMP. ATP + Deoxyuridine <=> ADP + dUMP (R02099, EC 2.7.1.21). Catalysed by thymidine kinase: AVL57_15080.
  dTMP => Thymidine. dTMP + H2O <=> Thymidine + Orthophosphate (R01569, EC 3.1.3.5, 3.1.3.89). Catalysed by 5'/3'-nucleotidase: AVL57_04015; 5'-deoxynucleotidase: AVL57_07345, AVL57_12755.
  Thymidine => dTMP. ATP + Thymidine <=> ADP + dTMP (R01567, EC 2.7.1.21). Catalysed by thymidine kinase: AVL57_15080.
  dTMP => Thymine. dTMP + H2O <=> Thymine + 2-Deoxy-D-ribose 1-phosphate (R12956, EC 3.2.2.10). Catalysed by pyrimidine/purine-5'-nucleotide nucleosidase: AVL57_05895.
  Thymidine <=> Thymine + 2-Deoxy-D-ribose 1-phosphate. Thymidine + Orthophosphate <=> Thymine + 2-Deoxy-D-ribose 1-phosphate (R01570, EC 2.4.2.2). Catalysed by purine/pyrimidine-nucleoside phosphorylase: AVL57_07750.
  dTTP => dTMP. dTTP + H2O <=> dTMP + Diphosphate (R11323, EC 3.6.1.9, 3.6.1.-). Catalysed by nucleoside triphosphate diphosphatase: AVL57_04965; nucleoside triphosphate pyrophosphatase: AVL57_02645.
  UTP => UMP. UTP + H2O <=> UMP + Diphosphate (R00662, EC 3.6.1.9, 3.6.1.-). Catalysed by nucleoside triphosphate diphosphatase: AVL57_04965; nucleoside triphosphate pyrophosphatase: AVL57_02645; UTP pyrophosphatase: AVL57_15885.
  CTP => CMP. CTP + H2O <=> CMP + Diphosphate (R00515, EC 3.6.1.9, 3.6.1.-). Catalysed by nucleoside triphosphate diphosphatase: AVL57_04965; nucleoside triphosphate pyrophosphatase: AVL57_02645.
  CMP => Cytosine. CMP + H2O <=> Cytosine + D-Ribose 5-phosphate (R00510, EC 3.2.2.10). Catalysed by pyrimidine/purine-5'-nucleotide nucleosidase: AVL57_05895.
  Cytosine <=> Cytidine. Cytidine + Orthophosphate <=> Cytosine + alpha-D-Ribose 1-phosphate (R02296, EC 2.4.2.2). Catalysed by purine/pyrimidine-nucleoside phosphorylase: AVL57_07750.
  Cytidine => CMP. ATP + Cytidine <=> ADP + CMP (R00513, EC 2.7.1.48). Catalysed by uridine kinase: AVL57_18275.
  CMP => Cytidine. CMP + H2O <=> Cytidine + Orthophosphate (R00511, EC 3.1.3.5). Catalysed by 5'/3'-nucleotidase: AVL57_04015.
  Cytidine => CMP. UTP + Cytidine <=> UDP + CMP (R00516). Catalysed by uridine kinase: AVL57_18275.
  CMP <=> CDP. ATP + CMP <=> ADP + CDP (R00512, EC 2.7.4.25). Catalysed by CMP/dCMP kinase: AVL57_06790.
  dCMP => Deoxycytidine. dCMP + H2O <=> Deoxycytidine + Orthophosphate (R01664, EC 3.1.3.5, 3.1.3.89). Catalysed by 5'/3'-nucleotidase: AVL57_04015; 5'-deoxynucleotidase: AVL57_07345, AVL57_12755.
  Deoxycytidine => dCMP. ATP + Deoxycytidine <=> ADP + dCMP (R01666, EC 2.7.1.74). Catalysed by deoxyadenosine/deoxycytidine kinase: AVL57_16755.
  dCMP <=> dCDP. ATP + dCMP <=> ADP + dCDP (R01665, EC 2.7.4.25). Catalysed by CMP/dCMP kinase: AVL57_06790.
  2'-Deoxy-5-hydroxymethylcytidine-5'-diphosphate => 2'-Deoxy-5-hydroxymethylcytidine-5'-triphosphate. 2'-Deoxy-5-hydroxymethylcytidine-5'-diphosphate + ATP <=> 2'-Deoxy-5-hydroxymethylcytidine-5'-triphosphate + ADP (R00139, EC 2.7.4.6). Catalysed by nucleoside-diphosphate kinase: AVL57_14660.
  Deoxycytidine => Deoxyuridine. Deoxycytidine + H2O <=> Deoxyuridine + Ammonia (R02485, EC 3.5.4.5). Catalysed by cytidine deaminase: AVL57_11745.
  dCTP => dUTP. dCTP + H2O <=> dUTP + Ammonia (R02325, EC 3.5.4.13). Catalysed by dCTP deaminase: AVL57_13295.
  Cytidine => CMP. GTP + Cytidine <=> GDP + CMP (R00517, EC 2.7.1.48). Catalysed by uridine kinase: AVL57_18275.
  Cytidine => CMP. dATP + Cytidine <=> dADP + CMP (R01548). Catalysed by uridine kinase: AVL57_18275.
  Cytidine => Uridine. Cytidine + H2O <=> Uridine + Ammonia (R01878, EC 3.5.4.5). Catalysed by cytidine deaminase: AVL57_11745.
  Cytidine => CMP. dGTP + Cytidine <=> dGDP + CMP (R02091). Catalysed by uridine kinase: AVL57_18275.
  Cytidine => CMP. dCTP + Cytidine <=> dCDP + CMP (R02371). Catalysed by uridine kinase: AVL57_18275.
  Cytidine => CMP. dUTP + Cytidine <=> dUDP + CMP (R02372). Catalysed by uridine kinase: AVL57_18275.
  3'-UMP => Uridine. 3'-UMP + H2O <=> Uridine + Orthophosphate (R01877, EC 3.1.3.6). Catalysed by 5'/3'-nucleotidase: AVL57_04015.
  3'-CMP => Cytidine. 3'-CMP + H2O <=> Cytidine + Orthophosphate (R02370, EC 3.1.3.6). Catalysed by 5'/3'-nucleotidase: AVL57_04015.

Name of this pathway: Pyrimidine metabolism - Alteromonas stellipolaris LMG 21861
KEGG pathway asq00240
Class: Metabolism > Nucleotide metabolism

## Modules complete in this genome
  Pyrimidine ribonucleotide biosynthesis, UMP => UDP/UTP,CDP/CTP (M00052)
  Deoxyribonucleotide biosynthesis, ADP/GDP/CDP/UDP => dATP/dGTP/dCTP/dUTP (M00053)
